One subsystem of AGORA2 Actinomyces oris K20, a genome-scale metabolic model of Actinomyces oris K20, version 2.01: 117 reactions and 17 genes.

reaction | equation | compartment | EC | gene rule | PMID
myristoyl-1-acylglycerol-3-phosphate O-acyltransferase | 1-tetradecanoyl-sn-glycerol 3-phosphate + Tetradecanoyl-CoA (n-C14:0CoA) -> Coenzyme A + 1,2-ditetradecanoyl-sn-glycerol 3-phosphate | cytosol | 2.3.1.51 | g.27961.CDS.1015 or g.27961.CDS.231 | -
CDP-diacylglycerol synthetase (n-C14:0) | CTP + proton + 1,2-ditetradecanoyl-sn-glycerol 3-phosphate -> CDP-1,2-ditetradecanoylglycerol + Diphosphate | cytosol | 2.7.7.41 | g.27961.CDS.624 or g.27961.CDS.966 | -
Phosphatidylglycerol synthase (n-C14:0) | CDP-1,2-ditetradecanoylglycerol + Glycerol 3-phosphate -> CMP + proton + Phosphatidylglycerophosphate (ditetradecanoyl, n-C14:0) | cytosol | 2.7.8.5 | g.27961.CDS.1858 | -
palmitoyl-1-acylglycerol-3-phosphate O-acyltransferase | 1-hexadecanoyl-sn-glycerol 3-phosphate + Palmitoyl-CoA (n-C16:0CoA) -> Coenzyme A + 1,2-dihexadecanoyl-sn-glycerol 3-phosphate | cytosol | 2.3.1.51 | g.27961.CDS.231 or g.27961.CDS.1015 | -
CDP-diacylglycerol synthetase (n-C16:0) | CTP + proton + 1,2-dihexadecanoyl-sn-glycerol 3-phosphate -> CDP-1,2-dihexadecanoylglycerol + Diphosphate | cytosol | 2.7.7.41 | g.27961.CDS.624 or g.27961.CDS.966 | -
Phosphatidylglycerol synthase (n-C16:0) | CDP-1,2-dihexadecanoylglycerol + Glycerol 3-phosphate -> CMP + proton + Phosphatidylglycerophosphate (dihexadecanoyl, n-C16:0) | cytosol | 2.7.8.5 | g.27961.CDS.1858 | -
anteisopentadecanoyl-1-acylglycerol-3-phosphate O-acyltransferase | 1-anteisopentadecanoyl-sn-glycerol 3-phosphate (12-methyl-tetradecanoyl, anteiso-C15) + fa4coa,Anteiso-C15:0 CoA Anteisopentadecanoyl-CoA -> Coenzyme A + proton + 1,2-dianteisopentadecanoyl-sn-glycerol 3-phosphate (12-methyl-tetradecanoyl, anteiso-C15) | cytosol | 2.3.1.51 | g.27961.CDS.231 or g.27961.CDS.1015 | -
anteisopentadecanoyl-phosphatidate cytidylyltransferase | CTP + proton + 1,2-dianteisopentadecanoyl-sn-glycerol 3-phosphate (12-methyl-tetradecanoyl, anteiso-C15) -> CDP-1,2-dianteisopentadecanoylglycerol (12-methyl-tetradecanoyl, anteiso-C15) + Diphosphate | cytosol | 2.7.7.41 | g.27961.CDS.966 or g.27961.CDS.624 | -
anteisopentadecanoyl-CDPdiacylglycerolsn-glycerol-3-phosphate 3-phosphatidyltransferase | CDP-1,2-dianteisopentadecanoylglycerol (12-methyl-tetradecanoyl, anteiso-C15) + Glycerol 3-phosphate -> CMP + proton + Phosphatidylglycerophosphate (12-methyl-tetradecanoyl, anteiso-C15) | cytosol | 2.7.8.5 | g.27961.CDS.1858 | -
isotetradecanoyl-1-acylglycerol-3-phosphate O-acyltransferase | 1-isotetradecanoyl-sn-glycerol 3-phosphate (12-methyl-tridecanoyl, iso-C14) + fa1coa,Iso-C14:0 CoA Isotetradecanoyl-CoA -> Coenzyme A + proton + 1,2-diisotetradecanoyl-sn-glycerol 3-phosphate (12-methyl-tridecanoyl, iso-C14) | cytosol | 2.3.1.51 | g.27961.CDS.231 or g.27961.CDS.1015 | -
isotetradecanoyl-phosphatidate cytidylyltransferase | CTP + proton + 1,2-diisotetradecanoyl-sn-glycerol 3-phosphate (12-methyl-tridecanoyl, iso-C14) -> CDP-1,2-diisotetradecanoylglycerol (12-methyl-tridecanoyl, iso-C14) + Diphosphate | cytosol | 2.7.7.41 | g.27961.CDS.966 or g.27961.CDS.624 | -
isotetradecanoyl-CDPdiacylglycerolsn-glycerol-3-phosphate 3-phosphatidyltransferase | CDP-1,2-diisotetradecanoylglycerol (12-methyl-tridecanoyl, iso-C14) + Glycerol 3-phosphate -> CMP + proton + Phosphatidylglycerophosphate (12-methyltridecanoyl, iso-C14) | cytosol | 2.7.8.5 | g.27961.CDS.1858 | -
isopentadecanoyl-1-acylglycerol-3-phosphate O-acyltransferase | 1-isopentadecanoyl-sn-glycerol 3-phosphate (13-methyl-tetradecanoyl, iso-C15) + fa3coa,Iso-C15:0 CoA Isopentadecanoyl-CoA -> Coenzyme A + proton + 1,2-diisopentadecanoyl-sn-glycerol 3-phosphate (13-methyl-tetradecanoyl, iso-C15) | cytosol | 2.3.1.51 | g.27961.CDS.231 or g.27961.CDS.1015 | -
isopentadecanoyl-phosphatidate cytidylyltransferase | CTP + proton + 1,2-diisopentadecanoyl-sn-glycerol 3-phosphate (13-methyl-tetradecanoyl, iso-C15) -> CDP-1,2-diisopentadecanoylglycerol (13-methyl-tetradecanoyl, iso-C15) + Diphosphate | cytosol | 2.7.7.41 | g.27961.CDS.966 or g.27961.CDS.624 | -
isopentadecanoyl-CDPdiacylglycerolsn-glycerol-3-phosphate 3-phosphatidyltransferase | CDP-1,2-diisopentadecanoylglycerol (13-methyl-tetradecanoyl, iso-C15) + Glycerol 3-phosphate -> CMP + proton + Phosphatidylglycerophosphate (13-methyltetradecanoyl, iso-C15) | cytosol | 2.7.8.5 | g.27961.CDS.1858 | -
isohexadecanoyl-1-acylglycerol-3-phosphate O-acyltransferase | 1-isohexadecanoyl-sn-glycerol 3-phosphate (14-methyl-pentadecanoyl, iso-C16) + fa6coa,Iso-C16:0 CoA Isohexadecanoyl-CoA -> Coenzyme A + proton + 1,2-diisohexadecanoyl-sn-glycerol 3-phosphate (14-methyl-pentadecanoyl, iso-C16) | cytosol | 2.3.1.51 | g.27961.CDS.231 or g.27961.CDS.1015 | -
isohexadecanoyl-phosphatidate cytidylyltransferase | CTP + proton + 1,2-diisohexadecanoyl-sn-glycerol 3-phosphate (14-methyl-pentadecanoyl, iso-C16) -> CDP-1,2-diisohexadecanoylglycerol (14-methyl-pentadecanoyl, iso-C16) + Diphosphate | cytosol | 2.7.7.41 | g.27961.CDS.966 or g.27961.CDS.624 | -
isohexadecanoyl-CDPdiacylglycerolsn-glycerol-3-phosphate 3-phosphatidyltransferase | CDP-1,2-diisohexadecanoylglycerol (14-methyl-pentadecanoyl, iso-C16) + Glycerol 3-phosphate -> CMP + proton + Phosphatidylglycerophosphate (14-methylpentadecanoyl, iso-C16) | cytosol | 2.7.8.5 | g.27961.CDS.1858 | -
1-tetradecanoyl-sn-glycerol 3-phosphate O-acyltransferase (n-C12:0) | 1-acyl-sn-glycerol 3-phosphate(2-) + Dodecanoyl-ACP (n-C12:0ACP) -> acyl carrier protein + 1,2-didodecanoyl-sn-glycerol 3-phosphate | cytosol | 2.3.1.51 | g.27961.CDS.1015 or g.27961.CDS.231 | -
2-methylbutanoyl-CoA[acyl-carrier-protein] transferase | 2-methylbutanoyl-CoA(4-) + acyl carrier protein <-> 2-methylbutanoyl-ACP,2-methylbutyryl-ACP + Coenzyme A | cytosol | 2.3.1.180 | - | -
14-methyl-hexa-decanoyl-ACP[acyl-carrier-protein] transferase | 14-methyl-hexa-decanoyl-ACP + Coenzyme A <-> acyl carrier protein + fa12coa,Anteiso-C17:0 CoA Anteisoheptadecanoyl-CoA | cytosol | 2.3.1.180 | - | -
15-methyl-hexa-decanoyl-ACP[acyl-carrier-protein] transferase | 15-methyl-hexa-decanoyl-ACP + Coenzyme A <-> acyl carrier protein + fa11coa, Iso-C17:0 CoA Isoheptadecanoyl-CoA | cytosol | 2.3.1.180 | - | -
3-methylbutanoyl-CoA[acyl-carrier-protein] transferase | acyl carrier protein + Isovaleryl-CoA <-> 3-methylbutanoyl-ACP,isovaleryl-ACP + Coenzyme A | cytosol | 2.3.1.180 | - | -
stearyl-ACP[acyl-carrier-protein] transferase | Coenzyme A + Octadecanoyl-ACP (n-C18:0ACP) <-> acyl carrier protein + Stearoyl-CoA (n-C18:0CoA) | cytosol | 2.3.1.180 | - | -
stearoyl-1-acylglycerol-3-phosphate O-acyltransferase | 1-octadecanoyl-sn-glycerol 3-phosphate + Stearoyl-CoA (n-C18:0CoA) -> Coenzyme A + 1,2-dioctadecanoyl-sn-glycerol 3-phosphate | cytosol | 2.3.1.51 | g.27961.CDS.231 or g.27961.CDS.1015 | -
CDP-diacylglycerol synthetase (n-C18:0) | CTP + proton + 1,2-dioctadecanoyl-sn-glycerol 3-phosphate -> CDP-1,2-dioctadecanoylglycerol + Diphosphate | cytosol | 2.7.7.41 | g.27961.CDS.966 or g.27961.CDS.624 | -
Phosphatidylglycerol synthase (n-C18:0) | CDP-1,2-dioctadecanoylglycerol + Glycerol 3-phosphate -> CMP + proton + Phosphatidylglycerophosphate (dioctadecanoyl, n-C18:0) | cytosol | 2.7.8.5 | g.27961.CDS.1858 | -
phosphatidylglycerol phosphate phosphatase (n-C18:0) | Water + Phosphatidylglycerophosphate (dioctadecanoyl, n-C18:0) -> Phosphatidylglycerol (dioctadecanoyl, n-C18:0) + hydrogenphosphate | cytosol | 3.1.3.27 | - | -
stearoyl-cardiolipin synthase | 2 Phosphatidylglycerol (dioctadecanoyl, n-C18:0) <-> cardiolipin (tetraoctadecanoyl, n-C18:0) + Glycerol | cytosol | 2.7.8.- | g.27961.CDS.395 | -
myristoyl-cardiolipin synthase | 2 Phosphatidylglycerol (ditetradecanoyl, n-C14:0) <-> cardiolipin (tetratetradecanoyl, n-C14:0) + Glycerol | cytosol | 2.7.8.- | g.27961.CDS.395 | -
palmitoyl-cardiolipin synthase | 2 Phosphatidylglycerol (dihexadecanoyl, n-C16:0) <-> cardiolipin (tetrahexadecanoyl, n-C16:0) + Glycerol | cytosol | 2.7.8.- | g.27961.CDS.395 | -
anteisopentadecanoyl-cardiolipin synthase | 2 Phosphatidylglycerol (12-methyl-tetradecanoyl, anteiso-C15) <-> cardiolipin (12-methyl-tetradecanoyl, anteiso-C15) + Glycerol | cytosol | 2.7.8.- | g.27961.CDS.395 | -
anteisoheptadecanoyl-cardiolipin synthase | 2 Phosphatidylglycerol (14-methyl-hexadecanoyl, anteiso-C17) <-> cardiolipin (14-methyl-hexadecanoyl, anteiso-C17) + Glycerol | cytosol | 2.7.8.- | g.27961.CDS.395 | -
isotetradecanoyl-cardiolipin synthase | 2 Phosphatidylglycerol (12-methyltridecanoyl, iso-C14) <-> cardiolipin (12-methyl-tridecanoyl, iso-C14) + Glycerol | cytosol | 2.7.8.- | g.27961.CDS.395 | -
isopentadecanoyl-cardiolipin synthase | 2 Phosphatidylglycerol (13-methyltetradecanoyl, iso-C15) <-> cardiolipin (13-methyl-tetradecanoyl, iso-C15) + Glycerol | cytosol | 2.7.8.- | g.27961.CDS.395 | -
isohexadecanoyl-cardiolipin synthase | 2 Phosphatidylglycerol (14-methylpentadecanoyl, iso-C16) <-> cardiolipin (14-methyl-pentadecanoyl, iso-C16) + Glycerol | cytosol | 2.7.8.- | g.27961.CDS.395 | -
isoheptadecanoyl-cardiolipin synthase | 2 Phosphatidylglycerol (15-methyl-hexadecanoyl, iso-C17) <-> cardiolipin (15-methyl-hexadecanoyl, iso-C17) + Glycerol | cytosol | 2.7.8.- | g.27961.CDS.395 | -
Glycerol Kinase | ATP + Glycerol -> ADP + Glycerol 3-phosphate + proton | cytosol | 2.7.1.30 | g.27961.CDS.1080 | -
glycerol-3-phosphate acyltransferase (C18:0) | Glycerol 3-phosphate + Octadecanoyl-ACP (n-C18:0ACP) -> 1-octadecanoyl-sn-glycerol 3-phosphate + acyl carrier protein | cytosol | 2.3.1.15 | - | -
1-octadecanoyl-sn-glycerol 3-phosphate O-acyltransferase (n-C18:0) | 1-octadecanoyl-sn-glycerol 3-phosphate + Octadecanoyl-ACP (n-C18:0ACP) -> acyl carrier protein + 1,2-dioctadecanoyl-sn-glycerol 3-phosphate | cytosol | 2.3.1.51 | g.27961.CDS.1015 or g.27961.CDS.231 | -
Lysophospholipase L1 (2-acylglycerophosphotidate, n-C18:0) | 1-octadecanoyl-sn-glycerol 3-phosphate + Water -> Glycerol 3-phosphate + proton + octadecanoate (n-C18:0) | cytosol | 3.1.1.5 | g.27961.CDS.194 or g.27961.CDS.998 or g.27961.CDS.114 | -
anteisoheptadecanoyl-glycerol-3-phosphate O-acyltransferase | fa12coa,Anteiso-C17:0 CoA Anteisoheptadecanoyl-CoA + Glycerol 3-phosphate -> 1-anteisoheptadecanoyl-sn-glycerol 3-phosphate (14-methyl-hexadecanoyl, anteiso-C17) + Coenzyme A | cytosol | 2.3.1.15 | - | -
anteisoheptadecanoyl-1-acylglycerol-3-phosphate O-acyltransferase | 1-anteisoheptadecanoyl-sn-glycerol 3-phosphate (14-methyl-hexadecanoyl, anteiso-C17) + fa12coa,Anteiso-C17:0 CoA Anteisoheptadecanoyl-CoA -> Coenzyme A + 1,2-dianteisoheptadecanoyl-sn-glycerol 3-phosphate (14-methyl-hexadecanoyl, anteiso-C17) | cytosol | 2.3.1.51 | g.27961.CDS.231 or g.27961.CDS.1015 | -
anteisoheptadecanoyl-phosphatidate cytidylyltransferase | CTP + proton + 1,2-dianteisoheptadecanoyl-sn-glycerol 3-phosphate (14-methyl-hexadecanoyl, anteiso-C17) -> CDP-1,2-dianteisoheptadecanoylglycerol (14-methyl-hexadecanoyl, anteiso-C17) + Diphosphate | cytosol | 2.7.7.41 | g.27961.CDS.624 or g.27961.CDS.966 | -
anteisoheptadecanoyl-CDPdiacylglycerolsn-glycerol-3-phosphate 3-phosphatidyltransferase | CDP-1,2-dianteisoheptadecanoylglycerol (14-methyl-hexadecanoyl, anteiso-C17) + Glycerol 3-phosphate -> CMP + proton + Phosphatidylglycerophosphate (14-methyl-hexadecanoyl, anteiso-C17) | cytosol | 2.7.8.5 | g.27961.CDS.1858 | -
anteisoheptadecanoyl-Phosphatidylglycerophosphate phosphohydrolase | Water + Phosphatidylglycerophosphate (14-methyl-hexadecanoyl, anteiso-C17) -> Phosphatidylglycerol (14-methyl-hexadecanoyl, anteiso-C17) + hydrogenphosphate | cytosol | 3.1.3.27 | - | -
anteisoheptadecanoyl-CDPdiacylglycerol-serine O-phosphatidyltransferase | CDP-1,2-dianteisoheptadecanoylglycerol (14-methyl-hexadecanoyl, anteiso-C17) + L-serine -> CMP + proton + Phosphatidylserine (14-methyl-hexadecanoyl, anteiso-C17) | cytosol | 2.7.8.8 | - | -
anteisoheptadecanoyl-phosphatidylserine decarboxylase | proton + Phosphatidylserine (14-methyl-hexadecanoyl, anteiso-C17) -> Carbon dioxide + Phosphatidylethanolamine (14-methyl-hexadecanoyl, anteiso-C17) | cytosol | 4.1.1.65 | - | -
isoheptadecanoyl-glycerol-3-phosphate O-acyltransferase | Glycerol 3-phosphate + fa11coa, Iso-C17:0 CoA Isoheptadecanoyl-CoA -> 1-isoheptadecanoyl-sn-glycerol 3-phosphate (15-methyl-hexadecanoyl, iso-C17) + Coenzyme A | cytosol | 2.3.1.15 | - | -
isoheptadecanoyl-1-acylglycerol-3-phosphate O-acyltransferase | 1-isoheptadecanoyl-sn-glycerol 3-phosphate (15-methyl-hexadecanoyl, iso-C17) + fa11coa, Iso-C17:0 CoA Isoheptadecanoyl-CoA -> Coenzyme A + 1,2-diisoheptadecanoyl-sn-glycerol 3-phosphate (15-methyl-hexadecanoyl, iso-C17) | cytosol | 2.3.1.51 | g.27961.CDS.231 or g.27961.CDS.1015 | -
isoheptadecanoyl-phosphatidate cytidylyltransferase | CTP + proton + 1,2-diisoheptadecanoyl-sn-glycerol 3-phosphate (15-methyl-hexadecanoyl, iso-C17) -> CDP-1,2-diisoheptadecanoylglycerol (15-methyl-hexadecanoyl, iso-C17) + Diphosphate | cytosol | 2.7.7.41 | g.27961.CDS.624 or g.27961.CDS.966 | -
isoheptadecanoyl-CDPdiacylglycerolsn-glycerol-3-phosphate 3-phosphatidyltransferase | CDP-1,2-diisoheptadecanoylglycerol (15-methyl-hexadecanoyl, iso-C17) + Glycerol 3-phosphate -> CMP + proton + Phosphatidylglycerophosphate (15-methyl-hexadecanoyl, iso-C17) | cytosol | 2.7.8.5 | g.27961.CDS.1858 | -
isoheptadecanoyl-Phosphatidylglycerophosphate phosphohydrolase | Water + Phosphatidylglycerophosphate (15-methyl-hexadecanoyl, iso-C17) -> Phosphatidylglycerol (15-methyl-hexadecanoyl, iso-C17) + hydrogenphosphate | cytosol | 3.1.3.27 | - | -
isoheptadecanoyl-CDPdiacylglycerol-serine O-phosphatidyltransferase | CDP-1,2-diisoheptadecanoylglycerol (15-methyl-hexadecanoyl, iso-C17) + L-serine -> CMP + proton + Phosphatidylserine (15-methyl-hexadecanoyl, iso-C17) | cytosol | 2.7.8.8 | - | -
isoheptadecanoyl-phosphatidylserine decarboxylase | proton + Phosphatidylserine (15-methyl-hexadecanoyl, iso-C17) -> Carbon dioxide + Phosphatidylethanolamine (15-methyl-hexadecanoyl, iso-C17) | cytosol | 4.1.1.65 | - | -
glycerol-3-phosphate cytidylyltransferase | CTP + Glycerol 3-phosphate + proton -> CDPglycerol + Diphosphate | cytosol | 2.7.7.39 | g.27961.CDS.1683 or g.27961.CDS.1695 or g.27961.CDS.102 | -
Phosphatidylglycerol synthase (n-C12:0) | CDP-1,2-didodecanoylglycerol + Glycerol 3-phosphate -> CMP + proton + Phosphatidylglycerophosphate (didodecanoyl, n-C12:0) | cytosol | 2.7.8.5 | g.27961.CDS.1858 | -
Phosphatidylglycerol synthase (n-C14:1) | CDP-1,2-ditetradec-7-enoylglycerol + Glycerol 3-phosphate -> CMP + proton + Phosphatidylglycerophosphate (ditetradec-7-enoyl, n-C14:1) | cytosol | 2.7.8.5 | g.27961.CDS.1858 | -
Phosphatidylglycerol synthase (n-C16:1) | CDP-1,2-dihexadec-9-enoylglycerol + Glycerol 3-phosphate -> CMP + proton + Phosphatidylglycerophosphate (dihexadec-9-enoyl, n-C16:1) | cytosol | 2.7.8.5 | g.27961.CDS.1858 | -
Phosphatidylglycerol synthase (n-C18:1) | CDP-1,2-dioctadec-11-enoylglycerol + Glycerol 3-phosphate -> CMP + proton + Phosphatidylglycerophosphate (dioctadec-11-enoyl, n-C18:1) | cytosol | 2.7.8.5 | g.27961.CDS.1858 | -
Phosphatidylserine syntase (n-C18:0) | CDP-1,2-dioctadecanoylglycerol + L-serine -> CMP + proton + phosphatidylserine (dioctadecanoyl, n-C18:0) | cytosol | 2.7.8.8 | - | -
Phosphatidylserine decarboxylase (n-C18:0) | proton + phosphatidylserine (dioctadecanoyl, n-C18:0) -> Carbon dioxide + phosphatidylethanolamine (dioctadecanoyl, n-C18:0) | cytosol | 4.1.1.65 | - | -
CDP-diacylglycerol synthetase (n-C12:0) | CTP + proton + 1,2-didodecanoyl-sn-glycerol 3-phosphate -> CDP-1,2-didodecanoylglycerol + Diphosphate | cytosol | 2.7.7.41 | g.27961.CDS.966 or g.27961.CDS.624 | -
1-tetradecanoyl-sn-glycerol 3-phosphate O-acyltransferase (n-C14:0) | 1-tetradecanoyl-sn-glycerol 3-phosphate + Myristoyl-ACP (n-C14:0ACP) -> acyl carrier protein + 1,2-ditetradecanoyl-sn-glycerol 3-phosphate | cytosol | 2.3.1.51 | g.27961.CDS.1015 or g.27961.CDS.231 | -
1-tetradec-7-enoyl-sn-glycerol 3-phosphate O-acyltransferase (n-C14:1) | 1-tetradec-7-enoyl-sn-glycerol 3-phosphate + cis-tetradec-7-enoyl-[acyl-carrier protein] (n-C14:1) -> acyl carrier protein + 1,2-ditetradec-7-enoyl-sn-glycerol 3-phosphate | cytosol | 2.3.1.51 | g.27961.CDS.1015 or g.27961.CDS.231 | -
CDP-diacylglycerol synthetase (n-C14:1) | CTP + proton + 1,2-ditetradec-7-enoyl-sn-glycerol 3-phosphate -> CDP-1,2-ditetradec-7-enoylglycerol + Diphosphate | cytosol | 2.7.7.41 | g.27961.CDS.624 or g.27961.CDS.966 | -
1-hexadecanoyl-sn-glycerol 3-phosphate O-acyltransferase (n-C16:0) | 1-hexadecanoyl-sn-glycerol 3-phosphate + Palmitoyl-ACP (n-C16:0ACP) -> acyl carrier protein + 1,2-dihexadecanoyl-sn-glycerol 3-phosphate | cytosol | 2.3.1.51 | g.27961.CDS.231 or g.27961.CDS.1015 | -
1-hexadec-7-enoyl-sn-glycerol 3-phosphate O-acyltransferase (n-C16:1) | 1-hexadec-9-enoyl-sn-glycerol 3-phosphate + cis-hexadec-9-enoyl-[acyl-carrier protein] (n-C16:1) -> acyl carrier protein + 1,2-dihexadec-9-enoyl-sn-glycerol 3-phosphate | cytosol | 2.3.1.51 | g.27961.CDS.231 or g.27961.CDS.1015 | -
CDP-diacylglycerol synthetase (n-C16:1) | CTP + proton + 1,2-dihexadec-9-enoyl-sn-glycerol 3-phosphate -> CDP-1,2-dihexadec-9-enoylglycerol + Diphosphate | cytosol | 2.7.7.41 | g.27961.CDS.966 or g.27961.CDS.624 | -
1-octadec-7-enoyl-sn-glycerol 3-phosphate O-acyltransferase (n-C18:1) | 1-octadec-11-enoyl-sn-glycerol 3-phosphate + cis-octadec-11-enoyl-[acyl-carrier protein] (n-C18:1) -> acyl carrier protein + 1,2-dioctadec-11-enoyl-sn-glycerol 3-phosphate | cytosol | 2.3.1.51 | g.27961.CDS.1015 or g.27961.CDS.231 | -
CDP-diacylglycerol synthetase (n-C18:1) | CTP + proton + 1,2-dioctadec-11-enoyl-sn-glycerol 3-phosphate -> CDP-1,2-dioctadec-11-enoylglycerol + Diphosphate | cytosol | 2.7.7.41 | g.27961.CDS.624 or g.27961.CDS.966 | -
Glycerophosphodiester Phosphodiesterase (Glycerophosphocholine) | sn-Glycero-3-phosphocholine + Water -> Choline + Glycerol 3-phosphate + proton | cytosol | 3.1.4.2, 3.1.4.46 | g.27961.CDS.603 or g.27961.CDS.2011 | -
Choline Kinase | ATP + Choline -> ADP + choline phosphate(1-) + proton | cytosol | 2.7.1.32 | g.27961.CDS.593 | -
Lysophospholipase L1 (2-acylglycerophosphotidate, n-C12:0) | 1-acyl-sn-glycerol 3-phosphate(2-) + Water -> laurate + Glycerol 3-phosphate + proton | cytosol | 3.1.1.5 | g.27961.CDS.998 or g.27961.CDS.194 or g.27961.CDS.114 | -
Lysophospholipase L1 (2-acylglycerophosphotidate, n-C14:0) | 1-tetradecanoyl-sn-glycerol 3-phosphate + Water -> Glycerol 3-phosphate + proton + tetradecanoate (n-C14:0) | cytosol | 3.1.1.5 | g.27961.CDS.114 or g.27961.CDS.998 or g.27961.CDS.194 | -
Lysophospholipase L1 (2-acylglycerophosphotidate, n-C14:1) | 1-tetradec-7-enoyl-sn-glycerol 3-phosphate + Water -> Glycerol 3-phosphate + proton + tetradecenoate (n-C14:1) | cytosol | 3.1.1.5 | g.27961.CDS.114 or g.27961.CDS.998 or g.27961.CDS.194 | -
Lysophospholipase L1 (2-acylglycerophosphotidate, n-C16:0) | 1-hexadecanoyl-sn-glycerol 3-phosphate + Water -> Glycerol 3-phosphate + proton + Hexadecanoate (n-C16:0) | cytosol | 3.1.1.5 | g.27961.CDS.998 or g.27961.CDS.194 or g.27961.CDS.114 | -
Lysophospholipase L1 (2-acylglycerophosphotidate, n-C16:1) | 1-hexadec-9-enoyl-sn-glycerol 3-phosphate + Water -> Glycerol 3-phosphate + proton + Hexadecenoate (n-C16:1) | cytosol | 3.1.1.5 | g.27961.CDS.194 or g.27961.CDS.998 or g.27961.CDS.114 | -
Lysophospholipase L1 (2-acylglycerophosphotidate, n-C18:1) | 1-octadec-11-enoyl-sn-glycerol 3-phosphate + Water -> Glycerol 3-phosphate + proton + octadecenoate (n-C18:1) | cytosol | 3.1.1.5 | g.27961.CDS.114 or g.27961.CDS.194 or g.27961.CDS.998 | -
Lysophospholipase L1 (2-acylglycerophosphoethanolamine, n-C12:0) | 1-Acyl-sn-glycero-3-phosphoethanolamine (n-C12:0) + Water -> laurate + sn-Glycero-3-phosphoethanolamine + proton | cytosol | 3.1.1.5 | g.27961.CDS.194 or g.27961.CDS.998 or g.27961.CDS.114 | -
Glycerophosphodiester phosphodiesterase (Glycerophosphoethanolamine) | sn-Glycero-3-phosphoethanolamine + Water -> Ethanolamine + Glycerol 3-phosphate + proton | cytosol | 3.1.4.46 | g.27961.CDS.603 or g.27961.CDS.2011 | -
Lysophospholipase L1 (2-acylglycerophosphoethanolamine, n-C14:0) | 1-Acyl-sn-glycero-3-phosphoethanolamine (n-C14:0) + Water -> sn-Glycero-3-phosphoethanolamine + proton + tetradecanoate (n-C14:0) | cytosol | 3.1.1.5 | g.27961.CDS.194 or g.27961.CDS.998 or g.27961.CDS.114 | -
Lysophospholipase L1 (2-acylglycerophosphoethanolamine, n-C14:1) | 1-Acyl-sn-glycero-3-phosphoethanolamine (n-C14:1) + Water -> sn-Glycero-3-phosphoethanolamine + proton + tetradecenoate (n-C14:1) | cytosol | 3.1.1.5 | g.27961.CDS.114 or g.27961.CDS.998 or g.27961.CDS.194 | -
Lysophospholipase L1 (2-acylglycerophosphoethanolamine, n-C16:0) | 1-Acyl-sn-glycero-3-phosphoethanolamine (n-C16:0) + Water -> sn-Glycero-3-phosphoethanolamine + proton + Hexadecanoate (n-C16:0) | cytosol | 3.1.1.5 | g.27961.CDS.114 or g.27961.CDS.998 or g.27961.CDS.194 | -
Lysophospholipase L1 (2-acylglycerophosphoethanolamine, n-C16:1) | 1-Acyl-sn-glycero-3-phosphoethanolamine (n-C16:1) + Water -> sn-Glycero-3-phosphoethanolamine + proton + Hexadecenoate (n-C16:1) | cytosol | 3.1.1.5 | g.27961.CDS.194 or g.27961.CDS.998 or g.27961.CDS.114 | -
Lysophospholipase L1 (2-acylglycerophosphoethanolamine, n-C18:0) | 1-Acyl-sn-glycero-3-phosphoethanolamine (n-C18:0) + Water -> sn-Glycero-3-phosphoethanolamine + proton + octadecanoate (n-C18:0) | cytosol | 3.1.1.5 | g.27961.CDS.114 or g.27961.CDS.998 or g.27961.CDS.194 | -
Lysophospholipase L1 (2-acylglycerophosphoethanolamine, n-C18:1) | 1-Acyl-sn-glycero-3-phosphoethanolamine (n-C18:1) + Water -> sn-Glycero-3-phosphoethanolamine + proton + octadecenoate (n-C18:1) | cytosol | 3.1.1.5 | g.27961.CDS.114 or g.27961.CDS.998 or g.27961.CDS.194 | -
Lysophospholipase L1 (2-acylglycerophosphoglycerol, n-C12:0) | 1-Acyl-sn-glycero-3-phosphoglycerol (n-C12:0) + Water -> laurate + Glycerophosphoglycerol + proton | cytosol | 3.1.1.5 | g.27961.CDS.114 or g.27961.CDS.194 or g.27961.CDS.998 | -
Glycerophosphodiester phosphodiesterase (Glycerophosphoglycerol) | Glycerophosphoglycerol + Water -> Glycerol 3-phosphate + Glycerol + proton | cytosol | 3.1.4.46 | g.27961.CDS.2011 or g.27961.CDS.603 | -
Lysophospholipase L1 (2-acylglycerophosphoglycerol, n-C14:0) | 1-Acyl-sn-glycero-3-phosphoglycerol (n-C14:0) + Water -> Glycerophosphoglycerol + proton + tetradecanoate (n-C14:0) | cytosol | 3.1.1.5 | g.27961.CDS.114 or g.27961.CDS.998 or g.27961.CDS.194 | -
Lysophospholipase L1 (2-acylglycerophosphoglycerol, n-C14:1) | 1-Acyl-sn-glycero-3-phosphoglycerol (n-C14:1) + Water -> Glycerophosphoglycerol + proton + tetradecenoate (n-C14:1) | cytosol | 3.1.1.5 | g.27961.CDS.998 or g.27961.CDS.194 or g.27961.CDS.114 | -
Lysophospholipase L1 (2-acylglycerophosphoglycerol, n-C16:0) | 1-Acyl-sn-glycero-3-phosphoglycerol (n-C16:0) + Water -> Glycerophosphoglycerol + proton + Hexadecanoate (n-C16:0) | cytosol | 3.1.1.5 | g.27961.CDS.114 or g.27961.CDS.998 or g.27961.CDS.194 | -
Lysophospholipase L1 (2-acylglycerophosphoglycerol, n-C16:1) | 1-Acyl-sn-glycero-3-phosphoglycerol (n-C16:1) + Water -> Glycerophosphoglycerol + proton + Hexadecenoate (n-C16:1) | cytosol | 3.1.1.5 | g.27961.CDS.114 or g.27961.CDS.194 or g.27961.CDS.998 | -
Lysophospholipase L1 (2-acylglycerophosphoglycerol, n-C18:0) | 1-Acyl-sn-glycero-3-phosphoglycerol (n-C18:0) + Water -> Glycerophosphoglycerol + proton + octadecanoate (n-C18:0) | cytosol | 3.1.1.5 | g.27961.CDS.114 or g.27961.CDS.194 or g.27961.CDS.998 | -
Lysophospholipase L1 (2-acylglycerophosphoglycerol, n-C18:1) | 1-Acyl-sn-glycero-3-phosphoglycerol (n-C18:1) + Water -> Glycerophosphoglycerol + proton + octadecenoate (n-C18:1) | cytosol | 3.1.1.5 | g.27961.CDS.114 or g.27961.CDS.998 or g.27961.CDS.194 | -
Lysophospholipase L2 (2-acylglycerophosphotidate, n-C12:0) | 2-dodecanoyl-sn-glycerol 3-phosphate + Water -> laurate + Glycerol 3-phosphate + 2 proton | cytosol | 3.1.1.5 | g.27961.CDS.998 or g.27961.CDS.194 or g.27961.CDS.114 | -
Lysophospholipase L2 (2-acylglycerophosphotidate, n-C14:0) | 2-tetradecanoyl-sn-glycerol 3-phosphate + Water -> Glycerol 3-phosphate + 2 proton + tetradecanoate (n-C14:0) | cytosol | 3.1.1.5 | g.27961.CDS.194 or g.27961.CDS.998 or g.27961.CDS.114 | -
Lysophospholipase L2 (2-acylglycerophosphotidate, n-C14:1) | 2-tetradec-7-enoyl-sn-glycerol 3-phosphate + Water -> Glycerol 3-phosphate + 2 proton + tetradecenoate (n-C14:1) | cytosol | 3.1.1.5 | g.27961.CDS.114 or g.27961.CDS.998 or g.27961.CDS.194 | -
Lysophospholipase L2 (2-acylglycerophosphotidate, n-C16:0) | 2-hexadecanoyl-sn-glycerol 3-phosphate + Water -> Glycerol 3-phosphate + 2 proton + Hexadecanoate (n-C16:0) | cytosol | 3.1.1.5 | g.27961.CDS.998 or g.27961.CDS.194 or g.27961.CDS.114 | -
Lysophospholipase L2 (2-acylglycerophosphotidate, n-C16:1) | 2-hexadec-9-enoyl-sn-glycerol 3-phosphate + Water -> Glycerol 3-phosphate + 2 proton + Hexadecenoate (n-C16:1) | cytosol | 3.1.1.5 | g.27961.CDS.998 or g.27961.CDS.194 or g.27961.CDS.114 | -
Lysophospholipase L2 (2-acylglycerophosphotidate, n-C18:0) | 2-octadecanoyl-sn-glycerol 3-phosphate + Water -> Glycerol 3-phosphate + 2 proton + octadecanoate (n-C18:0) | cytosol | 3.1.1.5 | g.27961.CDS.114 or g.27961.CDS.998 or g.27961.CDS.194 | -
Lysophospholipase L2 (2-acylglycerophosphotidate, n-C18:1) | 2-octadec-11-enoyl-sn-glycerol 3-phosphate + Water -> Glycerol 3-phosphate + 2 proton + octadecenoate (n-C18:1) | cytosol | 3.1.1.5 | g.27961.CDS.194 or g.27961.CDS.998 or g.27961.CDS.114 | -
Lysophospholipase L2 (2-acylglycerophosphoethanolamine, n-C12:0) | 2-Acyl-sn-glycero-3-phosphoethanolamine (n-C12:0) + Water -> laurate + sn-Glycero-3-phosphoethanolamine + proton | cytosol | 3.1.1.5 | g.27961.CDS.114 or g.27961.CDS.998 or g.27961.CDS.194 | -
Lysophospholipase L2 (2-acylglycerophosphoethanolamine, n-C14:0) | 2-Acyl-sn-glycero-3-phosphoethanolamine (n-C14:0) + Water -> sn-Glycero-3-phosphoethanolamine + proton + tetradecanoate (n-C14:0) | cytosol | 3.1.1.5 | g.27961.CDS.998 or g.27961.CDS.194 or g.27961.CDS.114 | -
Lysophospholipase L2 (2-acylglycerophosphoethanolamine, n-C14:1) | 2-Acyl-sn-glycero-3-phosphoethanolamine (n-C14:1) + Water -> sn-Glycero-3-phosphoethanolamine + proton + tetradecenoate (n-C14:1) | cytosol | 3.1.1.5 | g.27961.CDS.114 or g.27961.CDS.194 or g.27961.CDS.998 | -
Lysophospholipase L2 (2-acylglycerophosphoethanolamine, n-C16:0) | 2-Acyl-sn-glycero-3-phosphoethanolamine (n-C16:0) + Water -> sn-Glycero-3-phosphoethanolamine + proton + Hexadecanoate (n-C16:0) | cytosol | 3.1.1.5 | g.27961.CDS.998 or g.27961.CDS.194 or g.27961.CDS.114 | -
Lysophospholipase L2 (2-acylglycerophosphoethanolamine, n-C16:1) | 2-Acyl-sn-glycero-3-phosphoethanolamine (n-C16:1) + Water -> sn-Glycero-3-phosphoethanolamine + proton + Hexadecenoate (n-C16:1) | cytosol | 3.1.1.5 | g.27961.CDS.194 or g.27961.CDS.998 or g.27961.CDS.114 | -
Lysophospholipase L2 (2-acylglycerophosphoethanolamine, n-C18:0) | 2-Acyl-sn-glycero-3-phosphoethanolamine (n-C18:0) + Water -> sn-Glycero-3-phosphoethanolamine + proton + octadecanoate (n-C18:0) | cytosol | 3.1.1.5 | g.27961.CDS.114 or g.27961.CDS.194 or g.27961.CDS.998 | -
Lysophospholipase L2 (2-acylglycerophosphoethanolamine, n-C18:1) | 2-Acyl-sn-glycero-3-phosphoethanolamine (n-C18:1) + Water -> sn-Glycero-3-phosphoethanolamine + proton + octadecenoate (n-C18:1) | cytosol | 3.1.1.5 | g.27961.CDS.114 or g.27961.CDS.998 or g.27961.CDS.194 | -
Lysophospholipase L2 (2-acylglycerophosphoglycerol, n-C12:0) | 2-Acyl-sn-glycero-3-phosphoglycerol (n-C12:0) + Water -> laurate + Glycerophosphoglycerol + proton | cytosol | 3.1.1.5 | g.27961.CDS.114 or g.27961.CDS.998 or g.27961.CDS.194 | -
Lysophospholipase L2 (2-acylglycerophosphoglycerol, n-C14:0) | 2-Acyl-sn-glycero-3-phosphoglycerol (n-C14:0) + Water -> Glycerophosphoglycerol + proton + tetradecanoate (n-C14:0) | cytosol | 3.1.1.5 | g.27961.CDS.194 or g.27961.CDS.998 or g.27961.CDS.114 | -
Lysophospholipase L2 (2-acylglycerophosphoglycerol, n-C14:1) | 2-Acyl-sn-glycero-3-phosphoglycerol (n-C14:1) + Water -> Glycerophosphoglycerol + proton + tetradecenoate (n-C14:1) | cytosol | 3.1.1.5 | g.27961.CDS.998 or g.27961.CDS.194 or g.27961.CDS.114 | -
Lysophospholipase L2 (2-acylglycerophosphoglycerol, n-C16:0) | 2-Acyl-sn-glycero-3-phosphoglycerol (n-C16:0) + Water -> Glycerophosphoglycerol + proton + Hexadecanoate (n-C16:0) | cytosol | 3.1.1.5 | g.27961.CDS.998 or g.27961.CDS.194 or g.27961.CDS.114 | -
Lysophospholipase L2 (2-acylglycerophosphoglycerol, n-C16:1) | 2-Acyl-sn-glycero-3-phosphoglycerol (n-C16:1) + Water -> Glycerophosphoglycerol + proton + Hexadecenoate (n-C16:1) | cytosol | 3.1.1.5 | g.27961.CDS.194 or g.27961.CDS.998 or g.27961.CDS.114 | -
Lysophospholipase L2 (2-acylglycerophosphoglycerol, n-C18:0) | 2-Acyl-sn-glycero-3-phosphoglycerol (n-C18:0) + Water -> Glycerophosphoglycerol + proton + octadecanoate (n-C18:0) | cytosol | 3.1.1.5 | g.27961.CDS.114 or g.27961.CDS.194 or g.27961.CDS.998 | -
Lysophospholipase L2 (2-acylglycerophosphoglycerol, n-C18:1) | 2-Acyl-sn-glycero-3-phosphoglycerol (n-C18:1) + Water -> Glycerophosphoglycerol + proton + octadecenoate (n-C18:1) | cytosol | 3.1.1.5 | g.27961.CDS.194 or g.27961.CDS.998 or g.27961.CDS.114 | -
Phosphoethanolamine Cytidyltransferase | CTP + O-phosphonatoethanaminium(1-) + proton -> CDP-ethanolamine(1-) + Diphosphate | cytosol | 2.7.7.14 | g.27961.CDS.1641 | -

Genes: g.27961.CDS.1015, g.27961.CDS.231, g.27961.CDS.593, g.27961.CDS.395, g.27961.CDS.966, g.27961.CDS.624, g.27961.CDS.1683, g.27961.CDS.1695, g.27961.CDS.102, g.27961.CDS.1080, g.27961.CDS.603, g.27961.CDS.2011, g.27961.CDS.998, g.27961.CDS.194, g.27961.CDS.114, g.27961.CDS.1641, g.27961.CDS.1858

Subsystem: Glycerophospholipid metabolism